Reactions with no subsystem in an organism or community that the file does not name (part 1 of 8)
Subsystem of combined_model_with_databases_subs (diCenzo-Lab/011_2023_Soybean_FBA), a genome-scale metabolic model of an organism or community that the file does not name. It holds 1392 reactions and 2152 genes.

1. Bacteroid_FBA
   Bacteroid_MNXM417 <=> Bacteroid_MNXM74 + Bacteroid_MNXM77  (cytosol)
   Genes: Bacteroid_bll1521

2. Bacteroid_GAPD
   Bacteroid_MNXM74 + Bacteroid_MNXM8 + Bacteroid_MNXM9 <=> Bacteroid_MNXM10 + Bacteroid_MNXM1 + Bacteroid_MNXM261  (cytosol)
   Genes: Bacteroid_bll1523

3. Bacteroid_GLYD
   Bacteroid_MNXM10 + Bacteroid_MNXM1 + Bacteroid_MNXM392 <=> Bacteroid_MNXM189 + Bacteroid_MNXM8  (cytosol)
   Genes: Bacteroid_bll6710

4. Bacteroid_TRSAR
   Bacteroid_MNXM189 + Bacteroid_MNXM8 <=> Bacteroid_MNXM10 + Bacteroid_MNXM1 + Bacteroid_MNXM475  (cytosol)
   Genes: Bacteroid_blr3168

5. Bacteroid_ALCD2
   Bacteroid_MNXM303 + Bacteroid_MNXM8 <=> Bacteroid_MNXM10 + Bacteroid_MNXM1 + Bacteroid_MNXM75  (cytosol)
   Genes: Bacteroid_blr3675

6. Bacteroid_GDH1
   Bacteroid_MNXM2 + Bacteroid_MNXM89557 + Bacteroid_MNXM8 <=> Bacteroid_MNXM10 + Bacteroid_MNXM15 + Bacteroid_MNXM1 + Bacteroid_MNXM20  (cytosol)
   Genes: Bacteroid_blr7995

7. Bacteroid_MASOR
   Bacteroid_MNXM244 + Bacteroid_MNXM2 + Bacteroid_MNXM8 <=> Bacteroid_MNXM10 + 2 Bacteroid_MNXM1 + Bacteroid_MNXM477  (cytosol)

8. Bacteroid_MTHFR2
   Bacteroid_MNXM10 + Bacteroid_MNXM183 + Bacteroid_MNXM1 => Bacteroid_MNXM318 + Bacteroid_MNXM8  (cytosol)
   Genes: Bacteroid_bll1419

9. Bacteroid_MTHFR3
   Bacteroid_MNXM318 + Bacteroid_MNXM5 <=> Bacteroid_MNXM183 + Bacteroid_MNXM1 + Bacteroid_MNXM6  (cytosol)
   Genes: Bacteroid_bll1419

10. Bacteroid_GHMT2
   Bacteroid_MNXM183 + Bacteroid_MNXM29 + Bacteroid_MNXM2 <=> Bacteroid_MNXM53 + Bacteroid_MNXM79  (cytosol)
   Genes: Bacteroid_bll5033

11. Bacteroid_SERD_L
   Bacteroid_MNXM53 => Bacteroid_MNXM15 + Bacteroid_MNXM23  (cytosol)
   Genes: Bacteroid_bll1413

12. Bacteroid_NH3t
   Bacteroid_MNXM15 [extracellular space] <=> Bacteroid_MNXM15 [cytosol]

13. Bacteroid_PYROR
   Bacteroid_MNXM10 + Bacteroid_MNXM15 + Bacteroid_MNXM1 + Bacteroid_MNXM23 => Bacteroid_MNXM2 + Bacteroid_MNXM32 + Bacteroid_MNXM8  (cytosol)
   Genes: Bacteroid_blr3179

14. TNR_GLN
   0.25 Bacteroid_MNXM2 + 0.25 Nodule_MNXM2 + Nodule_MNXM37 + 0.25 Nodule_MNXM3 + 0.25 Root_MNXM3 => 0.25 Nodule_MNXM1 + 0.25 Nodule_MNXM7 + 0.25 Nodule_MNXM9 + 0.25 Root_MNXM1 + Root_MNXM37 + 0.25 Root_MNXM7 + 0.25 Root_MNXM9  (cytosol)

15. Nodule R 2KG ACONITATE mc
   Nodule_MNXM1 [cytosol] + Nodule_MNXM20 [mitochondrion] + Nodule_MNXM813 [cytosol] <=> Nodule_MNXM1 [mitochondrion] + Nodule_MNXM20 [cytosol] + Nodule_MNXM813 [mitochondrion]

16. Nodule R PYRUVATE H+ mc
   Nodule_MNXM1 [mitochondrion] + Nodule_MNXM23 [mitochondrion] <=> Nodule_MNXM23 [cytosol] + Nodule_Pumped-PROTON [mitochondrion]

17. Nodule R RXN-6161 c
   Nodule_MNXM1 + Nodule_MNXM23 => Nodule_MNXM13 + Nodule_MNXM75  (cytosol)

18. Nodule R ISOCITDEH-RXN c
   Nodule_MNXM162 + Nodule_MNXM5 <=> Nodule_MNXM13 + Nodule_MNXM20 + Nodule_MNXM6  (cytosol)
   Genes: Nodule_GN7V-41964

19. Nodule R CO2 pc
   Nodule_MNXM13 [compartment p] <=> Nodule_MNXM13 [cytosol]

20. Nodule R RXN0-5224 c
   Nodule_MNXM1 + Nodule_MNXM60 <=> Nodule_MNXM13 + Nodule_MNXM2  (cytosol)
   Genes: Nodule_GN7V-50198

21. EXCT_for_MNXM13[e]
   Nodule_MNXM13 [cytosol] => Bacteroid_MNXM13 [extracellular space]

22. Bacteroid_CO2t
   Bacteroid_MNXM13 [extracellular space] <=> Bacteroid_MNXM13 [cytosol]

23. Bacteroid_HCO3E
   Bacteroid_MNXM13 + Bacteroid_MNXM2 <=> Bacteroid_MNXM1 + Bacteroid_MNXM60  (cytosol)
   Genes: Bacteroid_bll2065

24. Bacteroid_AACOAR
   Bacteroid_MNXM162788 + Bacteroid_MNXM5 <=> Bacteroid_MNXM133 + Bacteroid_MNXM1 + Bacteroid_MNXM6  (cytosol)
   Genes: Bacteroid_bll0225

25. Bacteroid_COAT1
   Bacteroid_MNXM154 + Bacteroid_MNXM21 <=> Bacteroid_MNXM133 + Bacteroid_MNXM1 + Bacteroid_MNXM26  (cytosol)
   Genes: Bacteroid_bll3461

26. Bacteroid_ABFPT
   Bacteroid_MNXM1542 + Bacteroid_MNXM3 <=> Bacteroid_MNXM1 + Bacteroid_MNXM7 + Bacteroid_MNXM89621  (cytosol)
   Genes: Bacteroid_blr3227

27. Bacteroid_APOBDC
   Bacteroid_MNXM1 + Bacteroid_aopob => Bacteroid_3a2opp + Bacteroid_MNXM13  (cytosol)

28. Bacteroid_PDX5PS
   Bacteroid_3a2opp + Bacteroid_MNXM622 => 2 Bacteroid_MNXM1 + 2 Bacteroid_MNXM2 + Bacteroid_MNXM454 + Bacteroid_MNXM9  (cytosol)
   Genes: Bacteroid_bll5064

29. Bacteroid_ASPTA1
   Bacteroid_MNXM20 + Bacteroid_MNXM42 <=> Bacteroid_MNXM1 + Bacteroid_MNXM46 + Bacteroid_MNXM89557  (cytosol)
   Genes: Bacteroid_bll7416

30. Bacteroid_COBOU
   Bacteroid_MNXM191 [cytosol] + 4 Bacteroid_MNXM1 [cytosol] + 0.5 Bacteroid_MNXM4 [cytosol] <=> 4 Bacteroid_MNXM1 [extracellular space] + Bacteroid_MNXM232 [cytosol] + Bacteroid_MNXM2 [cytosol]
   Genes: (Bacteroid_blr1175) and (Bacteroid_blr1171) and (Bacteroid_blr1170) and Bacteroid_blr2763 and Bacteroid_blr2764 and Bacteroid_blr2766 and Bacteroid_bsr2765

31. Bacteroid_ATPS4r
   4 Bacteroid_MNXM1 [extracellular space] + Bacteroid_MNXM7 [cytosol] + Bacteroid_MNXM9 [cytosol] => 3 Bacteroid_MNXM1 [cytosol] + Bacteroid_MNXM2 [cytosol] + Bacteroid_MNXM3 [cytosol]
   Genes: (Bacteroid_bll1185) and Bacteroid_bsl1187 and Bacteroid_bll1188 and Bacteroid_bll0439 and Bacteroid_bll0440 and Bacteroid_bll0441 and Bacteroid_bll0442 and Bacteroid_bll0443

32. Bacteroid_DGPT
   Bacteroid_MNXM40586 + Bacteroid pnphis L <=> 2 Bacteroid_MNXM1 + Bacteroid_MNXM722751 + Bacteroid his L p  (cytosol)

33. Bacteroid_DXPS
   Bacteroid_MNXM1 + Bacteroid_MNXM23 + Bacteroid_MNXM74 => Bacteroid_MNXM13 + Bacteroid_MNXM622  (cytosol)
   Genes: Bacteroid_bll2651

34. Bacteroid_FDXNRy
   2 Bacteroid_MNXM169 + Bacteroid_MNXM1 + Bacteroid_MNXM5 <=> 2 Bacteroid_MNXM178 + Bacteroid_MNXM6  (cytosol)
   Genes: Bacteroid_bll0100

35. Bacteroid_FDXOXt
   Bacteroid_MNXM178 [extracellular space] <=> Bacteroid_MNXM178 [cytosol]

36. Bacteroid_ICITOR
   Bacteroid_MNXM5 + Bacteroid_MNXM89661 <=> Bacteroid_MNXM1 + Bacteroid_MNXM6 + Bacteroid_osucc  (cytosol)
   Genes: Bacteroid_blr5747

37. Bacteroid_OSUCCCOL
   Bacteroid_MNXM1 + Bacteroid_osucc => Bacteroid_MNXM13 + Bacteroid_MNXM20  (cytosol)
   Genes: Bacteroid_blr5747

38. Bacteroid_AKGD
   Bacteroid_MNXM12 + Bacteroid_MNXM20 + Bacteroid_MNXM8 => Bacteroid_MNXM10 + Bacteroid_MNXM13 + Bacteroid_MNXM92  (cytosol)
   Genes: Bacteroid_bll0452 and Bacteroid_bll0451 and (Bacteroid_blr3722)

39. Bacteroid_MMM
   Bacteroid_MNXM608 <=> Bacteroid_MNXM92  (cytosol)
   Genes: Bacteroid_bll3054

40. Bacteroid_FRD7
   2 Bacteroid_MNXM1 + Bacteroid_MNXM232 + Bacteroid_MNXM25 => Bacteroid_MNXM191 + Bacteroid_MNXM93  (cytosol)
   Genes: Bacteroid_blr0512 and Bacteroid_blr0513 and Bacteroid_blr0514 and Bacteroid_blr0515

41. Bacteroid_SUCD1
   Bacteroid_MNXM38 + Bacteroid_MNXM93 <=> Bacteroid_MNXM25 + Bacteroid_MNXM33  (cytosol)
   Genes: Bacteroid_blr0512 and Bacteroid_blr0513 and Bacteroid_blr0514 and Bacteroid_blr0515

42. Bacteroid_PPCOAOR
   2 Bacteroid_MNXM1 + Bacteroid_MNXM38 + Bacteroid_MNXM650 <=> Bacteroid_MNXM33 + Bacteroid_MNXM86  (cytosol)
   Genes: Bacteroid_blr7270

43. Bacteroid_HSCH
   Bacteroid_MNXM12 + Bacteroid_MNXM1 + Bacteroid_MNXM872 <=> Bacteroid_MNXM1263 + Bacteroid_MNXM2  (cytosol)

44. Bacteroid_PRPNCOAHYD
   Bacteroid_MNXM1263 <=> Bacteroid_MNXM2 + Bacteroid_MNXM650  (cytosol)
   Genes: Bacteroid_blr1160

45. TNR_ASN
   0.25 Bacteroid_MNXM2 + Nodule_MNXM147 + 0.25 Nodule_MNXM2 + 0.25 Nodule_MNXM3 + 0.25 Root_MNXM3 => 0.25 Nodule_MNXM1 + 0.25 Nodule_MNXM7 + 0.25 Nodule_MNXM9 + Root_MNXM147 + 0.25 Root_MNXM1 + 0.25 Root_MNXM7 + 0.25 Root_MNXM9  (cytosol)

46. Nodule R 2KG CIT mc
   Nodule_MNXM131 [cytosol] + Nodule_MNXM1 [cytosol] + Nodule_MNXM20 [mitochondrion] <=> Nodule_MNXM131 [mitochondrion] + Nodule_MNXM1 [mitochondrion] + Nodule_MNXM20 [cytosol]

47. Nodule R CIT ACONITATE mc
   Nodule_MNXM131 [mitochondrion] + Nodule_MNXM813 [cytosol] <=> Nodule_MNXM131 [cytosol] + Nodule_MNXM813 [mitochondrion]

48. Nodule R CIT ISOCITRATE mc
   Nodule_MNXM131 [mitochondrion] + Nodule_MNXM162 [cytosol] <=> Nodule_MNXM131 [cytosol] + Nodule_MNXM162 [mitochondrion]

49. Nodule R MAL CIT mc
   Nodule_MNXM131 [cytosol] + Nodule_MNXM1 [cytosol] + Nodule_MNXM98 [mitochondrion] <=> Nodule_MNXM131 [mitochondrion] + Nodule_MNXM1 [mitochondrion] + Nodule_MNXM98 [cytosol]

50. Nodule R OAA CIT mc
   Nodule_MNXM131 [cytosol] + Nodule_MNXM1 [cytosol] + Nodule_MNXM46 [mitochondrion] <=> Nodule_MNXM131 [mitochondrion] + Nodule_MNXM1 [mitochondrion] + Nodule_MNXM46 [cytosol]

51. Nodule R SUC CIT mc
   Nodule_MNXM131 [cytosol] + Nodule_MNXM1 [cytosol] + Nodule_MNXM25 [mitochondrion] <=> Nodule_MNXM131 [mitochondrion] + Nodule_MNXM1 [mitochondrion] + Nodule_MNXM25 [cytosol]

52. Nodule R RXN0-1134 m
   Nodule_Enzyme-N6-lipoyl-L-lysine + Nodule_MNXM1 + Nodule_MNXM23 => Nodule_Enzyme-N6-S-acetyldihydrolipoyl-L-lysine + Nodule_MNXM13  (mitochondrion)
   Genes: Nodule_GN7V-42546

53. Nodule R RXN0-1133 m
   Nodule_Enzyme-N6-S-acetyldihydrolipoyl-L-lysine + Nodule_MNXM12 => Nodule_Enzyme-N6-dihydrolipoyl-L-lysine + Nodule_MNXM21  (mitochondrion)
   Genes: Nodule_GN7V-54436

54. Nodule R RXN0-1132 m
   Nodule_Enzyme-N6-dihydrolipoyl-L-lysine + Nodule_MNXM8 => Nodule_Enzyme-N6-lipoyl-L-lysine + Nodule_MNXM10 + Nodule_MNXM1  (mitochondrion)
   Genes: Nodule_GN7V-66877

55. Nodule R NADH-DEHYDROG-A-RXN m
   Nodule_MNXM10 + Nodule_MNXM176 + 5 Nodule_MNXM1 => Nodule_MNXM202 + Nodule_MNXM8 + 4 Nodule_Pumped-PROTON  (mitochondrion)
   Genes: Nodule_GN7V-61469 or Nodule_GN7V-51373

56. Nodule R 1.10.2.2-RXN m
   2 Nodule_MNXM1 + Nodule_MNXM202 + 2 Nodule_MNXM230 => Nodule_MNXM176 + 2 Nodule_MNXM746 + 4 Nodule_Pumped-PROTON  (mitochondrion)
   Genes: Nodule_GN7V-56641

57. Nodule R 1.5.5.1-RXN m
   Nodule_MNXM176 + Nodule_MNXM2229 => Nodule_MNXM1 + Nodule_MNXM202 + Nodule_MNXM53428  (mitochondrion)
   Genes: Nodule_GN7V-43893

58. Nodule R 2KG ISOCITRATE mc
   Nodule_MNXM162 [cytosol] + Nodule_MNXM1 [cytosol] + Nodule_MNXM20 [mitochondrion] <=> Nodule_MNXM162 [mitochondrion] + Nodule_MNXM1 [mitochondrion] + Nodule_MNXM20 [cytosol]

59. Nodule R ISOCITDEH-RXN m
   Nodule_MNXM162 + Nodule_MNXM5 <=> Nodule_MNXM13 + Nodule_MNXM20 + Nodule_MNXM6  (mitochondrion)
   Genes: Nodule_GN7V-41964

60. Nodule R RXN0-5224 m
   Nodule_MNXM1 + Nodule_MNXM60 <=> Nodule_MNXM13 + Nodule_MNXM2  (mitochondrion)

61. Nodule R CO2 mc
   Nodule_MNXM13 [mitochondrion] + 0.25 Nodule_MNXM2 [cytosol] + 0.25 Nodule_MNXM3 [cytosol] => Nodule_MNXM13 [cytosol] + 0.25 Nodule_MNXM1 [cytosol] + 0.25 Nodule_MNXM7 [cytosol] + 0.25 Nodule_MNXM9 [cytosol]

62. Nodule R MAL ACONITATE mc
   Nodule_MNXM1 [cytosol] + Nodule_MNXM813 [cytosol] + Nodule_MNXM98 [mitochondrion] <=> Nodule_MNXM1 [mitochondrion] + Nodule_MNXM813 [mitochondrion] + Nodule_MNXM98 [cytosol]

63. Nodule R CYTOCHROME-C-OXIDASE-RXN m
   8 Nodule_MNXM1 + Nodule_MNXM4 + 4 Nodule_MNXM746 => 4 Nodule_MNXM230 + 2 Nodule_MNXM2 + 4 Nodule_Pumped-PROTON  (mitochondrion)
   Genes: Nodule_GN7V-61741

64. Nodule R RXN-7183-NADP m
   Nodule_MNXM1617 + 2 Nodule_MNXM2 + Nodule_MNXM5 => Nodule_MNXM1 + Nodule_MNXM6 + Nodule_MNXM89557  (mitochondrion)
   Genes: Nodule_GN7V-50855

65. Nodule R MAL ISOCITRATE mc
   Nodule_MNXM162 [cytosol] + Nodule_MNXM1 [cytosol] + Nodule_MNXM98 [mitochondrion] <=> Nodule_MNXM162 [mitochondrion] + Nodule_MNXM1 [mitochondrion] + Nodule_MNXM98 [cytosol]

66. Nodule R ISOCITRATE-DEHYDROGENASE-NAD+-RXN m
   Nodule_MNXM162 + Nodule_MNXM8 => Nodule_MNXM10 + Nodule_MNXM13 + Nodule_MNXM20  (mitochondrion)
   Genes: Nodule_GN7V-59720

67. Nodule R 2KG MAL mc
   Nodule_MNXM20 [mitochondrion] + Nodule_MNXM98 [cytosol] <=> Nodule_MNXM20 [cytosol] + Nodule_MNXM98 [mitochondrion]

68. Nodule R 2KG MAL pc
   Nodule_MNXM20 [compartment p] + Nodule_MNXM98 [cytosol] <=> Nodule_MNXM20 [cytosol] + Nodule_MNXM98 [compartment p]

69. Nodule R 2KG OAA mc
   Nodule_MNXM20 [mitochondrion] + Nodule_MNXM46 [cytosol] <=> Nodule_MNXM20 [cytosol] + Nodule_MNXM46 [mitochondrion]

70. Nodule R 2KG SUC mc
   Nodule_MNXM20 [mitochondrion] + Nodule_MNXM25 [cytosol] <=> Nodule_MNXM20 [cytosol] + Nodule_MNXM25 [mitochondrion]

71. Nodule R 2-KETOGLUTARATE cx
   Nodule_MNXM20 [cytosol] + 0.25 Nodule_MNXM2 [cytosol] + 0.25 Nodule_MNXM3 [cytosol] => 0.25 Nodule_MNXM1 [cytosol] + Nodule_MNXM20 [compartment x] + 0.25 Nodule_MNXM7 [cytosol] + 0.25 Nodule_MNXM9 [cytosol]

72. Nodule R NITRATE-REDUCTASE-NADH-RXN c
   Nodule_MNXM10 + Nodule_MNXM1 + Nodule_MNXM207 => Nodule_MNXM107 + Nodule_MNXM2 + Nodule_MNXM8  (cytosol)
   Genes: Nodule_GN7V-63313

73. EXCT_for_MNXM107[e]
   Nodule_MNXM107 [cytosol] => Bacteroid_MNXM107 [extracellular space]

74. EXCT_rev_MNXM107[e]
   Bacteroid_MNXM107 [extracellular space] => Nodule_MNXM107 [cytosol]

75. Nodule R ACONITATEHYDR-RXN c
   Nodule_MNXM2 + Nodule_MNXM813 => Nodule_MNXM162  (cytosol)
   Genes: Nodule_GN7V-60027 or Nodule_GN7V-55513

76. Nodule R ISOCITRATE ACONITATE mc
   Nodule_MNXM162 [mitochondrion] + Nodule_MNXM813 [cytosol] <=> Nodule_MNXM162 [cytosol] + Nodule_MNXM813 [mitochondrion]

77. Nodule R OAA ISOCITRATE mc
   Nodule_MNXM162 [cytosol] + Nodule_MNXM1 [cytosol] + Nodule_MNXM46 [mitochondrion] <=> Nodule_MNXM162 [mitochondrion] + Nodule_MNXM1 [mitochondrion] + Nodule_MNXM46 [cytosol]

78. Nodule R SUC ISOCITRATE mc
   Nodule_MNXM162 [cytosol] + Nodule_MNXM1 [cytosol] + Nodule_MNXM25 [mitochondrion] <=> Nodule_MNXM162 [mitochondrion] + Nodule_MNXM1 [mitochondrion] + Nodule_MNXM25 [cytosol]

79. Nodule R OAA ACONITATE mc
   Nodule_MNXM1 [cytosol] + Nodule_MNXM46 [mitochondrion] + Nodule_MNXM813 [cytosol] <=> Nodule_MNXM1 [mitochondrion] + Nodule_MNXM46 [cytosol] + Nodule_MNXM813 [mitochondrion]

80. Nodule R SUCCINATE-DEHYDROGENASE-UBIQUINONE-RXN m
   Nodule_MNXM176 + 2 Nodule_MNXM1 + Nodule_MNXM25 => Nodule_MNXM202 + Nodule_MNXM93  (mitochondrion)
   Genes: Nodule_GN7V-41904

81. Nodule R SUC FUM mc
   Nodule_MNXM25 [mitochondrion] + Nodule_MNXM93 [cytosol] <=> Nodule_MNXM25 [cytosol] + Nodule_MNXM93 [mitochondrion]

82. Nodule R MAL SUC mc
   Nodule_MNXM25 [cytosol] + Nodule_MNXM98 [mitochondrion] <=> Nodule_MNXM25 [mitochondrion] + Nodule_MNXM98 [cytosol]

83. Nodule R OAA SUC mc
   Nodule_MNXM25 [cytosol] + Nodule_MNXM46 [mitochondrion] <=> Nodule_MNXM25 [mitochondrion] + Nodule_MNXM46 [cytosol]

84. Nodule R SUC ACONITATE mc
   Nodule_MNXM1 [cytosol] + Nodule_MNXM25 [mitochondrion] + Nodule_MNXM813 [cytosol] <=> Nodule_MNXM1 [mitochondrion] + Nodule_MNXM25 [cytosol] + Nodule_MNXM813 [mitochondrion]

85. Nodule R SUC Pi mc
   Nodule_MNXM25 [mitochondrion] + Nodule_MNXM9 [cytosol] <=> Nodule_MNXM25 [cytosol] + Nodule_MNXM9 [mitochondrion]

86. Nodule R SUC SO4 mc
   Nodule_MNXM25 [mitochondrion] + Nodule_MNXM58 [cytosol] <=> Nodule_MNXM25 [cytosol] + Nodule_MNXM58 [mitochondrion]

87. EXCT_for_MNXM25[e]
   Nodule_MNXM25 [cytosol] + 0.25 Nodule_MNXM2 [cytosol] + 0.25 Nodule_MNXM3 [cytosol] => Bacteroid_MNXM25 [extracellular space] + 0.25 Nodule_MNXM1 [cytosol] + 0.25 Nodule_MNXM7 [cytosol] + 0.25 Nodule_MNXM9 [cytosol]

88. Bacteroid_SUCCt2_2
   2 Bacteroid_MNXM1 [extracellular space] + Bacteroid_MNXM25 [extracellular space] => 2 Bacteroid_MNXM1 [cytosol] + Bacteroid_MNXM25 [cytosol]
   Genes: Bacteroid_blr3730 and Bacteroid_blr3731 and (Bacteroid_bll1718)

89. Bacteroid_PIt2rpp
   Bacteroid_MNXM1 [cytosol] + Bacteroid_MNXM9 [cytosol] => Bacteroid_MNXM1 [extracellular space] + Bacteroid_MNXM9 [extracellular space]
   Genes: Bacteroid_bll3022

90. Bacteroid_FDXNH
   2 Bacteroid_MNXM169 + 2 Bacteroid_MNXM1 => 2 Bacteroid_MNXM178 + Bacteroid_MNXM195  (extracellular space)
   Genes: Bacteroid_bll6944

91. Bacteroid_H2t
   Bacteroid_MNXM195 [extracellular space] <=> Bacteroid_MNXM195 [cytosol]

92. Bacteroid_UPH
   Bacteroid_MNXM195 [cytosol] + 2 Bacteroid_MNXM1 [cytosol] + Bacteroid_MNXM232 [cytosol] => Bacteroid_MNXM191 [cytosol] + 2 Bacteroid_MNXM1 [extracellular space]

93. Bacteroid_FUMt4
   2 Bacteroid_MNXM1 [extracellular space] + Bacteroid_MNXM93 [extracellular space] => 2 Bacteroid_MNXM1 [cytosol] + Bacteroid_MNXM93 [cytosol]
   Genes: Bacteroid_blr3730 and Bacteroid_blr3731 and (Bacteroid_bll1718)

94. Bacteroid_POPT
   Bacteroid_MNXM23 + Bacteroid_MNXM51 <=> Bacteroid_MNXM1 + Bacteroid_MNXM30 + Bacteroid_MNXM73  (cytosol)
   Genes: Bacteroid_blr7138

95. Bacteroid_PYK3
   Bacteroid_MNXM23 + Bacteroid_MNXM344 <=> Bacteroid_MNXM1 + Bacteroid_MNXM436 + Bacteroid_MNXM73  (cytosol)
   Genes: Bacteroid_blr7138

96. Bacteroid_TKT1
   2 Bacteroid_MNXM1 + Bacteroid_MNXM271 + Bacteroid_MNXM74 <=> Bacteroid_MNXM15900 + Bacteroid_MNXM186  (cytosol)
   Genes: Bacteroid_blr2169

97. Bacteroid_TKT2h
   Bacteroid_MNXM74 + Bacteroid_MNXM89621 <=> Bacteroid_MNXM186 + Bacteroid_MNXM258  (cytosol)
   Genes: Bacteroid_blr2169

98. Bacteroid_TALA
   Bacteroid_MNXM271 + Bacteroid_MNXM74 <=> Bacteroid_MNXM258 + Bacteroid_MNXM89621  (cytosol)
   Genes: Bacteroid_blr6758

99. Bacteroid_G6PI2
   Bacteroid_MNXM508 <=> Bacteroid_MNXM89621  (cytosol)
   Genes: Bacteroid_blr6758

100. Bacteroid_TRDR
   Bacteroid_MNXM148 + Bacteroid_MNXM1 + Bacteroid_MNXM6 => Bacteroid_MNXM5 + Bacteroid_MNXM96993  (cytosol)
   Genes: Bacteroid_blr7381

101. Bacteroid_PASR
   Bacteroid_MNXM49 + Bacteroid_MNXM96993 => Bacteroid_MNXM105630 + Bacteroid_MNXM148 + 2 Bacteroid_MNXM1 + Bacteroid_MNXM45  (cytosol)
   Genes: Bacteroid_blr1481

102. Bacteroid_BPNT
   Bacteroid_MNXM2 + Bacteroid_MNXM45 => Bacteroid_MNXM14 + Bacteroid_MNXM9  (cytosol)

103. Bacteroid_PEPt
   Bacteroid_MNXM73 [extracellular space] <=> Bacteroid_MNXM73 [cytosol]

104. Bacteroid_SUCRpts
   Bacteroid_MNXM167 [extracellular space] + Bacteroid_MNXM73 [cytosol] => Bacteroid_MNXM1004 [cytosol] + Bacteroid_MNXM23 [cytosol]

105. Bacteroid_FFSD
   Bacteroid_MNXM1004 + Bacteroid_MNXM2 => Bacteroid_MNXM167 + Bacteroid_MNXM9  (cytosol)

106. Bacteroid_SAGH
   Bacteroid_MNXM167 + Bacteroid_MNXM2 => Bacteroid_MNXM1542 + Bacteroid_glc_A  (cytosol)
   Genes: Bacteroid_blr0901

107. Bacteroid_PPSPTG
   Bacteroid_glc_A + Bacteroid pnphis L => 2 Bacteroid_MNXM1 + Bacteroid_MNXM215 + Bacteroid his L p  (cytosol)

108. Bacteroid_G6PI
   Bacteroid_MNXM215 <=> Bacteroid_MNXM508  (cytosol)
   Genes: Bacteroid_blr6758

109. Bacteroid_SUCR
   Bacteroid_MNXM167 + Bacteroid_MNXM2 => Bacteroid_MNXM175 + Bacteroid_glc_A  (cytosol)
   Genes: Bacteroid_blr0901

110. Bacteroid_FRUK
   Bacteroid_MNXM175 + Bacteroid_MNXM3 => Bacteroid_MNXM1 + Bacteroid_MNXM7 + Bacteroid_MNXM89621  (cytosol)
   Genes: Bacteroid_blr3227

111. Bacteroid_SPT
   Bacteroid_MNXM23 + Bacteroid_MNXM53 <=> Bacteroid_MNXM32 + Bacteroid_MNXM392  (cytosol)
   Genes: Bacteroid_bll6037

112. Bacteroid_SGLYAT
   Bacteroid_MNXM53 + Bacteroid_MNXM69 <=> Bacteroid_MNXM29 + Bacteroid_MNXM392  (cytosol)
   Genes: Bacteroid_bll6037

113. Bacteroid_GLYt2
   Bacteroid_MNXM1 [extracellular space] + Bacteroid_MNXM29 [extracellular space] => Bacteroid_MNXM1 [cytosol] + Bacteroid_MNXM29 [cytosol]

114. Bacteroid_MALt2
   2 Bacteroid_MNXM1 [extracellular space] + Bacteroid_MNXM98 [extracellular space] => 2 Bacteroid_MNXM1 [cytosol] + Bacteroid_MNXM98 [cytosol]
   Genes: Bacteroid_blr3730 and Bacteroid_blr3731 and (Bacteroid_bll1718)

115. EXCT_rev_MNXM1[e]
   Bacteroid_MNXM1 [extracellular space] + 0.25 Nodule_MNXM2 [cytosol] + 0.25 Nodule_MNXM3 [cytosol] => 1.25 Nodule_MNXM1 [cytosol] + 0.25 Nodule_MNXM7 [cytosol] + 0.25 Nodule_MNXM9 [cytosol]

116. Nodule R Pi H+ pc
   Nodule_MNXM1 [compartment p] + Nodule_MNXM9 [compartment p] <=> Nodule_MNXM1 [cytosol] + Nodule_MNXM9 [cytosol]

117. Nodule R RXN-14047 c
   Nodule_MNXM131 + Nodule_MNXM1 => Nodule_MNXM162  (cytosol)
   Genes: Nodule_GN7V-60027 or Nodule_GN7V-55513

118. Nodule R RXN-14997 c
   Nodule_MNXM15900 <=> 2 Nodule_MNXM1 + Nodule_MNXM722712  (cytosol)

119. Nodule R RXN-15346 c
   Nodule_MNXM38271 <=> 2 Nodule_MNXM1 + Nodule_MNXM722712  (cytosol)

120. Nodule R THIOREDOXIN-REDUCT-NADPH-RXN c
   Nodule_MNXM148 + Nodule_MNXM1 + Nodule_MNXM6 => Nodule_MNXM5 + Nodule_MNXM96993  (cytosol)
   Genes: Nodule_GN7V-49442

121. Nodule R 6PGLUCONDEHYDROG-RXN c
   Nodule_MNXM325 + Nodule_MNXM5 => Nodule_MNXM13 + Nodule_MNXM145 + Nodule_MNXM6  (cytosol)

122. Nodule R RIB5PISOM-RXN c
   Nodule_MNXM722712b <=> Nodule_MNXM145  (cytosol)
   Genes: Nodule_GN7V-49897

123. Nodule R GLU6PDEHYDROG-RXN c
   Nodule_MNXM508 + Nodule_MNXM5 => Nodule_MNXM1 + Nodule_MNXM429 + Nodule_MNXM6  (cytosol)
   Genes: Nodule_GN7V-46335 or Nodule_GN7V-47220

124. EXCT_for_MNXM1[e]
   0.75 Nodule_MNXM1 [cytosol] + 0.25 Nodule_MNXM2 [cytosol] + 0.25 Nodule_MNXM3 [cytosol] => Bacteroid_MNXM1 [extracellular space] + 0.25 Nodule_MNXM7 [cytosol] + 0.25 Nodule_MNXM9 [cytosol]

125. EXCT_rev_MNXM15[e]
   Bacteroid_MNXM15 [extracellular space] + Bacteroid_MNXM1 [extracellular space] => Nodule_MNXM15 [cytosol] + Nodule_MNXM1 [cytosol]

126. EXCT_for_MNXM15[e]
   Nodule_MNXM15 [cytosol] + 0.25 Nodule_MNXM2 [cytosol] + 0.25 Nodule_MNXM3 [cytosol] => Bacteroid_MNXM15 [extracellular space] + 0.25 Nodule_MNXM1 [cytosol] + 0.25 Nodule_MNXM7 [cytosol] + 0.25 Nodule_MNXM9 [cytosol]

127. Nodule R RIOBOSE-5P c
   Nodule_MNXM15900 <=> 2 Nodule_MNXM1 + Nodule_MNXM722712b  (cytosol)

128. Nodule R INOSINE-KINASE c
   Nodule_MNXM334 + Nodule_MNXM3 <=> Nodule_MNXM125 + Nodule_MNXM1 + Nodule_MNXM7  (cytosol)

129. Nodule R PROTON cm
   0.75 Nodule_MNXM1 [cytosol] + 0.25 Nodule_MNXM2 [cytosol] + 0.25 Nodule_MNXM3 [cytosol] => Nodule_MNXM1 [mitochondrion] + 0.25 Nodule_MNXM7 [cytosol] + 0.25 Nodule_MNXM9 [cytosol]

130. Nodule R ATP ADP Pi pc
   Nodule_MNXM3 [compartment p] + Nodule_MNXM7 [cytosol] + Nodule_MNXM9 [cytosol] <=> Nodule_MNXM3 [cytosol] + Nodule_MNXM7 [compartment p] + Nodule_MNXM9 [compartment p]

131. Nodule R AMP ATP xc
   Nodule_MNXM14 [compartment x] + Nodule_MNXM3 [cytosol] <=> Nodule_MNXM14 [cytosol] + Nodule_MNXM3 [compartment x]

132. Nodule R ATP AMP mc
   Nodule_MNXM14 [cytosol] + Nodule_MNXM3 [mitochondrion] <=> Nodule_MNXM14 [mitochondrion] + Nodule_MNXM3 [cytosol]

133. Nodule R ATP ADP mc
   Nodule_MNXM3 [mitochondrion] + Nodule_MNXM7 [cytosol] <=> Nodule_MNXM3 [cytosol] + Nodule_MNXM7 [mitochondrion]

134. Nodule R NADH-KINASE-RXN c
   Nodule_MNXM10 + Nodule_MNXM3 => Nodule_MNXM1 + Nodule_MNXM6 + Nodule_MNXM7  (cytosol)
   Genes: Nodule_GN7V-44190

135. Nodule R PRPPSYN-RXN c
   Nodule_MNXM3 + Nodule_MNXM722712b => Nodule_MNXM14 + Nodule_MNXM1 + Nodule_MNXM91  (cytosol)
   Genes: Nodule_GN7V-49448

136. Nodule R RXN-1685 c
   Nodule_MNXM3 + Nodule_MNXM99 => Nodule_MNXM1 + Nodule_MNXM215 + Nodule_MNXM7  (cytosol)

137. Nodule R RXN-2944 c
   Nodule_MNXM32 + Nodule_MNXM383 + Nodule_MNXM3 => Nodule_MNXM11871 + Nodule_MNXM11 + Nodule_MNXM14  (cytosol)
   Genes: Nodule_GN7V-52665 or Nodule_GN7V-56245

138. Nodule R RXN-2981 c
   Nodule_MNXM11871 + Nodule_MNXM2 => Nodule_MNXM1 + Nodule_MNXM32 + Nodule_MNXM383  (cytosol)
   Genes: Nodule_GN7V-43532

139. EXCT_for_MNXM32[e]
   0.25 Nodule_MNXM2 [cytosol] + Nodule_MNXM32 [cytosol] + 0.25 Nodule_MNXM3 [cytosol] => Bacteroid_MNXM32 [extracellular space] + 0.25 Nodule_MNXM1 [cytosol] + 0.25 Nodule_MNXM7 [cytosol] + 0.25 Nodule_MNXM9 [cytosol]

140. EXCT_rev_MNXM32[e]
   Bacteroid_MNXM32 [extracellular space] + 0.25 Nodule_MNXM2 [cytosol] + 0.25 Nodule_MNXM3 [cytosol] => 0.25 Nodule_MNXM1 [cytosol] + Nodule_MNXM32 [cytosol] + 0.25 Nodule_MNXM7 [cytosol] + 0.25 Nodule_MNXM9 [cytosol]

141. Nodule R 3PGA Pi pc
   Nodule_MNXM126 [compartment p] + Nodule_MNXM9 [cytosol] <=> Nodule_MNXM126 [cytosol] + Nodule_MNXM9 [compartment p]

142. Nodule R DHAP 3PGA pc
   Nodule_MNXM126 [cytosol] + Nodule_MNXM77 [compartment p] <=> Nodule_MNXM126 [compartment p] + Nodule_MNXM77 [cytosol]

143. Nodule R GAP 3PGA pc
   Nodule_MNXM126 [cytosol] + Nodule_MNXM74 [compartment p] <=> Nodule_MNXM126 [compartment p] + Nodule_MNXM74 [cytosol]

144. Nodule R GAP Pi pc
   Nodule_MNXM74 [compartment p] + Nodule_MNXM9 [cytosol] <=> Nodule_MNXM74 [cytosol] + Nodule_MNXM9 [compartment p]

145. Nodule R DHAP Pi pc
   Nodule_MNXM77 [compartment p] + Nodule_MNXM9 [cytosol] <=> Nodule_MNXM77 [cytosol] + Nodule_MNXM9 [compartment p]

146. Nodule R G6P Pi pc
   Nodule_MNXM508 [compartment p] + Nodule_MNXM9 [cytosol] <=> Nodule_MNXM508 [cytosol] + Nodule_MNXM9 [compartment p]

147. Nodule R PGLUCISOM-RXN c
   Nodule_MNXM508 <=> Nodule_MNXM89621  (cytosol)
   Genes: Nodule_GN7V-47550

148. Nodule R PEP Pi pc
   Nodule_MNXM73 [compartment p] + Nodule_MNXM9 [cytosol] <=> Nodule_MNXM73 [cytosol] + Nodule_MNXM9 [compartment p]

149. Nodule R PEPCARBOX-RXN c
   Nodule_MNXM60 + Nodule_MNXM73 => Nodule_MNXM46 + Nodule_MNXM9  (cytosol)
   Genes: Nodule_GN7V-61034

150. Nodule R OAA MAL mc
   Nodule_MNXM46 [mitochondrion] + Nodule_MNXM98 [cytosol] <=> Nodule_MNXM46 [cytosol] + Nodule_MNXM98 [mitochondrion]

151. Nodule R OAA MAL pc
   Nodule_MNXM46 [compartment p] + Nodule_MNXM98 [cytosol] <=> Nodule_MNXM46 [cytosol] + Nodule_MNXM98 [compartment p]

152. Nodule R OAA Pi mc
   Nodule_MNXM46 [mitochondrion] + Nodule_MNXM9 [cytosol] <=> Nodule_MNXM46 [cytosol] + Nodule_MNXM9 [mitochondrion]

153. Nodule R OAA cx
   0.25 Nodule_MNXM2 [cytosol] + 0.25 Nodule_MNXM3 [cytosol] + Nodule_MNXM46 [cytosol] => 0.25 Nodule_MNXM1 [cytosol] + Nodule_MNXM46 [compartment x] + 0.25 Nodule_MNXM7 [cytosol] + 0.25 Nodule_MNXM9 [cytosol]

154. Nodule R MAL Pi mc
   Nodule_MNXM98 [mitochondrion] + Nodule_MNXM9 [cytosol] <=> Nodule_MNXM98 [cytosol] + Nodule_MNXM9 [mitochondrion]

155. Nodule R GLT MAL pc
   Nodule_MNXM89557 [compartment p] + Nodule_MNXM98 [cytosol] <=> Nodule_MNXM89557 [cytosol] + Nodule_MNXM98 [compartment p]

156. Nodule R GLN GLU mc
   Nodule_MNXM37 [mitochondrion] + Nodule_MNXM89557 [cytosol] <=> Nodule_MNXM37 [cytosol] + Nodule_MNXM89557 [mitochondrion]

157. Nodule R GLN GLU pc
   Nodule_MNXM37 [compartment p] + Nodule_MNXM89557 [cytosol] <=> Nodule_MNXM37 [cytosol] + Nodule_MNXM89557 [compartment p]

158. EXCT_for_MNXM37[e]
   0.25 Nodule_MNXM2 [cytosol] + Nodule_MNXM37 [cytosol] + 0.25 Nodule_MNXM3 [cytosol] => Bacteroid_MNXM37 [extracellular space] + 0.25 Nodule_MNXM1 [cytosol] + 0.25 Nodule_MNXM7 [cytosol] + 0.25 Nodule_MNXM9 [cytosol]

159. EXCT_rev_MNXM37[e]
   Bacteroid_MNXM37 [extracellular space] + 0.25 Nodule_MNXM2 [cytosol] + 0.25 Nodule_MNXM3 [cytosol] => 0.25 Nodule_MNXM1 [cytosol] + Nodule_MNXM37 [cytosol] + 0.25 Nodule_MNXM7 [cytosol] + 0.25 Nodule_MNXM9 [cytosol]

160. Nodule R X5P Pi pc
   Nodule_MNXM186 [compartment p] + Nodule_MNXM9 [cytosol] <=> Nodule_MNXM186 [cytosol] + Nodule_MNXM9 [compartment p]

161. EXCT_for_MNXM9[e]
   0.25 Nodule_MNXM2 [cytosol] + 0.25 Nodule_MNXM3 [cytosol] + 0.75 Nodule_MNXM9 [cytosol] => Bacteroid_MNXM9 [extracellular space] + 0.25 Nodule_MNXM1 [cytosol] + 0.25 Nodule_MNXM7 [cytosol]

162. EXCT_rev_MNXM9[e]
   Bacteroid_MNXM9 [extracellular space] + 0.25 Nodule_MNXM2 [cytosol] + 0.25 Nodule_MNXM3 [cytosol] => 0.25 Nodule_MNXM1 [cytosol] + 0.25 Nodule_MNXM7 [cytosol] + 1.25 Nodule_MNXM9 [cytosol]

163. Nodule_GUANOSINE-PHOSPHORYLASE_c
   Nodule_MNXM401 + Nodule_MNXM9 <=> Nodule_MNXM259 + Nodule_MNXM295  (cytosol)

164. EXCT_for_MNXM259[e]
   Nodule_MNXM259 [cytosol] + 0.25 Nodule_MNXM2 [cytosol] + 0.25 Nodule_MNXM3 [cytosol] => Bacteroid_MNXM259 [extracellular space] + 0.25 Nodule_MNXM1 [cytosol] + 0.25 Nodule_MNXM7 [cytosol] + 0.25 Nodule_MNXM9 [cytosol]

165. EXCT_rev_MNXM259[e]
   Bacteroid_MNXM259 [extracellular space] + 0.25 Nodule_MNXM2 [cytosol] + 0.25 Nodule_MNXM3 [cytosol] => 0.25 Nodule_MNXM1 [cytosol] + Nodule_MNXM259 [cytosol] + 0.25 Nodule_MNXM7 [cytosol] + 0.25 Nodule_MNXM9 [cytosol]

166. Nodule R INOSINE-PHOSPHORYLASE c
   Nodule_MNXM213 + Nodule_MNXM295 <=> Nodule_MNXM334 + Nodule_MNXM9  (cytosol)

167. Nodule R Pi H+ cm
   0.25 Nodule_MNXM2 [cytosol] + 0.25 Nodule_MNXM3 [cytosol] + 0.75 Nodule_MNXM9 [cytosol] => 0.25 Nodule_MNXM1 [cytosol] + 0.25 Nodule_MNXM7 [cytosol] + Nodule_MNXM9 [mitochondrion]

168. Nodule R Mitochondrial ATP Synthase m
   3 Nodule_MNXM7 + 3 Nodule_MNXM9 + 10 Nodule_Pumped-PROTON => 7 Nodule_MNXM1 + 3 Nodule_MNXM2 + 3 Nodule_MNXM3  (mitochondrion)

169. Nodule R ACONITATEHYDR-RXN m
   Nodule_MNXM2 + Nodule_MNXM813 => Nodule_MNXM162  (mitochondrion)
   Genes: Nodule_GN7V-60027 or Nodule_GN7V-55513

170. Nodule R H2O mc
   Nodule_MNXM2 [mitochondrion] <=> Nodule_MNXM2 [cytosol]

171. Nodule R H2O pc
   Nodule_MNXM2 [compartment p] <=> Nodule_MNXM2 [cytosol]

172. Nodule R H2O xc
   Nodule_MNXM2 [compartment x] <=> Nodule_MNXM2 [cytosol]

173. Nodule R INORGPYROPHOSPHAT-RXN c
   Nodule_MNXM11 + Nodule_MNXM2 => Nodule_MNXM1 + 2 Nodule_MNXM9  (cytosol)
   Genes: Nodule_GN7V-56475

174. Nodule R METHENYLTHFCYCLOHYDRO-RXN c
   Nodule_MNXM2 + Nodule_MNXM511 => Nodule_MNXM1 + Nodule_MNXM237  (cytosol)
   Genes: Nodule_GN7V-54231 or Nodule_GN7V-54231

175. Nodule R 10-FORMYL-THF cp
   Nodule_MNXM237 [cytosol] + 0.25 Nodule_MNXM2 [cytosol] + 0.25 Nodule_MNXM3 [cytosol] => 0.25 Nodule_MNXM1 [cytosol] + Nodule_MNXM237 [compartment p] + 0.25 Nodule_MNXM7 [cytosol] + 0.25 Nodule_MNXM9 [cytosol]

176. Nodule R AICARTRANSFORM-RXN p
   Nodule_MNXM237 + Nodule_MNXM365 => Nodule_MNXM456 + Nodule_MNXM79  (compartment p)
   Genes: Nodule_GN7V-60094

177. Nodule R GLYOHMETRANS-RXN p
   Nodule_MNXM53 + Nodule_MNXM79 <=> Nodule_MNXM183 + Nodule_MNXM29 + Nodule_MNXM2  (compartment p)
   Genes: Nodule_GN7V-52617

178. Nodule R METHYLENE-THF pc
   Nodule_MNXM183 [compartment p] + 0.25 Nodule_MNXM2 [cytosol] + 0.25 Nodule_MNXM3 [cytosol] => Nodule_MNXM183 [cytosol] + 0.25 Nodule_MNXM1 [cytosol] + 0.25 Nodule_MNXM7 [cytosol] + 0.25 Nodule_MNXM9 [cytosol]

179. Nodule R METHYLENETHFDEHYDROG-NADP-RXN c
   Nodule_MNXM183 + Nodule_MNXM5 => Nodule_MNXM511 + Nodule_MNXM6  (cytosol)
   Genes: Nodule_GN7V-54231

180. Nodule R GLY pc
   Nodule_MNXM29 [compartment p] + 0.25 Nodule_MNXM2 [cytosol] + 0.25 Nodule_MNXM3 [cytosol] => 0.25 Nodule_MNXM1 [cytosol] + Nodule_MNXM29 [cytosol] + 0.25 Nodule_MNXM7 [cytosol] + 0.25 Nodule_MNXM9 [cytosol]

181. EXCT_for_MNXM29[e]
   Nodule_MNXM29 [cytosol] + 0.25 Nodule_MNXM2 [cytosol] + 0.25 Nodule_MNXM3 [cytosol] => Bacteroid_MNXM29 [extracellular space] + 0.25 Nodule_MNXM1 [cytosol] + 0.25 Nodule_MNXM7 [cytosol] + 0.25 Nodule_MNXM9 [cytosol]

182. EXCT_rev_MNXM29[e]
   Bacteroid_MNXM29 [extracellular space] + 0.25 Nodule_MNXM2 [cytosol] + 0.25 Nodule_MNXM3 [cytosol] => 0.25 Nodule_MNXM1 [cytosol] + Nodule_MNXM29 [cytosol] + 0.25 Nodule_MNXM7 [cytosol] + 0.25 Nodule_MNXM9 [cytosol]

183. Nodule R GLY cx
   Nodule_MNXM29 [cytosol] + 0.25 Nodule_MNXM2 [cytosol] + 0.25 Nodule_MNXM3 [cytosol] => 0.25 Nodule_MNXM1 [cytosol] + Nodule_MNXM29 [compartment x] + 0.25 Nodule_MNXM7 [cytosol] + 0.25 Nodule_MNXM9 [cytosol]

184. Nodule R INORGPYROPHOSPHAT-RXN p
   Nodule_MNXM11 + Nodule_MNXM2 => Nodule_MNXM1 + 2 Nodule_MNXM9  (compartment p)
   Genes: Nodule_GN7V-56475

185. Nodule R PROTON pc
   Nodule_MNXM1 [compartment p] + 0.25 Nodule_MNXM2 [cytosol] + 0.25 Nodule_MNXM3 [cytosol] => 1.25 Nodule_MNXM1 [cytosol] + 0.25 Nodule_MNXM7 [cytosol] + 0.25 Nodule_MNXM9 [cytosol]

186. Nodule R RXN-1827 p
   Nodule_MNXM2 + 2 Nodule_STARCH => Nodule_MNXM165  (compartment p)
   Genes: Nodule_GN7V-47990

187. Nodule R MALTOSE pc
   Nodule_MNXM165 [compartment p] + 0.25 Nodule_MNXM2 [cytosol] + 0.25 Nodule_MNXM3 [cytosol] => Nodule_MNXM165 [cytosol] + 0.25 Nodule_MNXM1 [cytosol] + 0.25 Nodule_MNXM7 [cytosol] + 0.25 Nodule_MNXM9 [cytosol]

188. EXCT_for_MNXM165[e]
   Nodule_MNXM165 [cytosol] + 0.25 Nodule_MNXM2 [cytosol] + 0.25 Nodule_MNXM3 [cytosol] => Bacteroid_MNXM165 [extracellular space] + 0.25 Nodule_MNXM1 [cytosol] + 0.25 Nodule_MNXM7 [cytosol] + 0.25 Nodule_MNXM9 [cytosol]

189. Bacteroid_MALTabc
   Bacteroid_MNXM165 [extracellular space] + Bacteroid_MNXM2 [cytosol] + Bacteroid_MNXM3 [cytosol] => Bacteroid_MNXM165 [cytosol] + Bacteroid_MNXM1 [cytosol] + Bacteroid_MNXM7 [cytosol] + Bacteroid_MNXM9 [cytosol]
   Genes: Bacteroid_blr3917

190. EXCT_rev_MNXM165[e]
   Bacteroid_MNXM165 [extracellular space] + 0.25 Nodule_MNXM2 [cytosol] + 0.25 Nodule_MNXM3 [cytosol] => Nodule_MNXM165 [cytosol] + 0.25 Nodule_MNXM1 [cytosol] + 0.25 Nodule_MNXM7 [cytosol] + 0.25 Nodule_MNXM9 [cytosol]

191. Nodule R GART-RXN p
   Nodule_MNXM237 + Nodule_MNXM463 => Nodule_MNXM1 + Nodule_MNXM453 + Nodule_MNXM79  (compartment p)
   Genes: Nodule_GN7V-60562

192. Nodule R RXN-1461 c
   Nodule_MNXM167 + Nodule_MNXM2 => Nodule_MNXM1542 + Nodule_MNXM99  (cytosol)
   Genes: Nodule_GN7V-65620

193. Nodule R RXN-15123 c
   Nodule_MNXM145836 + Nodule_MNXM2 => Nodule_MNXM159 + Nodule_MNXM15  (cytosol)

194. Nodule R 2OXOBUT-TRANS cm
   Nodule_MNXM159 [cytosol] + 0.25 Nodule_MNXM2 [cytosol] + 0.25 Nodule_MNXM3 [cytosol] => Nodule_MNXM159 [mitochondrion] + 0.25 Nodule_MNXM1 [cytosol] + 0.25 Nodule_MNXM7 [cytosol] + 0.25 Nodule_MNXM9 [cytosol]

195. Nodule R 1.2.7.1-Pyruvic-ferredoxin-oxidoredutase m
   Nodule_MNXM12 + Nodule_MNXM159 + Nodule_MNXM8 => Nodule_MNXM10 + Nodule_MNXM13 + Nodule_MNXM86  (mitochondrion)

196. Nodule R PROPIONYL-COA mc
   0.25 Nodule_MNXM2 [cytosol] + 0.25 Nodule_MNXM3 [cytosol] + Nodule_MNXM86 [mitochondrion] => 0.25 Nodule_MNXM1 [cytosol] + 0.25 Nodule_MNXM7 [cytosol] + Nodule_MNXM86 [cytosol] + 0.25 Nodule_MNXM9 [cytosol]

197. Nodule R PROPIONYL-COA cx
   0.25 Nodule_MNXM2 [cytosol] + 0.25 Nodule_MNXM3 [cytosol] + Nodule_MNXM86 [cytosol] => 0.25 Nodule_MNXM1 [cytosol] + 0.25 Nodule_MNXM7 [cytosol] + Nodule_MNXM86 [compartment x] + 0.25 Nodule_MNXM9 [cytosol]

198. Nodule R Acyl-CoA-oxidase x
   Nodule_MNXM4 + Nodule_MNXM86 => Nodule_MNXM22 + Nodule_MNXM650  (compartment x)

199. Nodule R ACRYLYL-COA xc
   0.25 Nodule_MNXM2 [cytosol] + 0.25 Nodule_MNXM3 [cytosol] + Nodule_MNXM650 [compartment x] => 0.25 Nodule_MNXM1 [cytosol] + Nodule_MNXM650 [cytosol] + 0.25 Nodule_MNXM7 [cytosol] + 0.25 Nodule_MNXM9 [cytosol]

200. Nodule R ACRYLYL-COA cm
   0.25 Nodule_MNXM2 [cytosol] + 0.25 Nodule_MNXM3 [cytosol] + Nodule_MNXM650 [cytosol] => 0.25 Nodule_MNXM1 [cytosol] + Nodule_MNXM650 [mitochondrion] + 0.25 Nodule_MNXM7 [cytosol] + 0.25 Nodule_MNXM9 [cytosol]

201. Nodule R RXN0-5205 c
   Nodule_MNXM2 + Nodule_MNXM3 => Nodule_MNXM1 + Nodule_MNXM7 + Nodule_MNXM9  (cytosol)
   Genes: Nodule_GN7V-57359

202. EXCT_for_MNXM3230[e]
   0.25 Nodule_MNXM2 [cytosol] + Nodule_MNXM3230 [cytosol] + 0.25 Nodule_MNXM3 [cytosol] => Bacteroid_MNXM3230 [extracellular space] + 0.25 Nodule_MNXM1 [cytosol] + 0.25 Nodule_MNXM7 [cytosol] + 0.25 Nodule_MNXM9 [cytosol]

203. EXCT_rev_MNXM3230[e]
   Bacteroid_MNXM3230 [extracellular space] + 0.25 Nodule_MNXM2 [cytosol] + 0.25 Nodule_MNXM3 [cytosol] => 0.25 Nodule_MNXM1 [cytosol] + Nodule_MNXM3230 [cytosol] + 0.25 Nodule_MNXM7 [cytosol] + 0.25 Nodule_MNXM9 [cytosol]

204. EXCT_for_MNXM275[e]
   Nodule_MNXM275 [cytosol] + 0.25 Nodule_MNXM2 [cytosol] + 0.25 Nodule_MNXM3 [cytosol] => Bacteroid_MNXM275 [extracellular space] + 0.25 Nodule_MNXM1 [cytosol] + 0.25 Nodule_MNXM7 [cytosol] + 0.25 Nodule_MNXM9 [cytosol]

205. EXCT_rev_MNXM275[e]
   Bacteroid_MNXM275 [extracellular space] + 0.25 Nodule_MNXM2 [cytosol] + 0.25 Nodule_MNXM3 [cytosol] => 0.25 Nodule_MNXM1 [cytosol] + Nodule_MNXM275 [cytosol] + 0.25 Nodule_MNXM7 [cytosol] + 0.25 Nodule_MNXM9 [cytosol]

206. EXCT_for_MNXM126[e]
   Nodule_MNXM126 [cytosol] + 0.25 Nodule_MNXM2 [cytosol] + 0.25 Nodule_MNXM3 [cytosol] => Bacteroid_MNXM126 [extracellular space] + 0.25 Nodule_MNXM1 [cytosol] + 0.25 Nodule_MNXM7 [cytosol] + 0.25 Nodule_MNXM9 [cytosol]

207. EXCT_rev_MNXM126[e]
   Bacteroid_MNXM126 [extracellular space] + 0.25 Nodule_MNXM2 [cytosol] + 0.25 Nodule_MNXM3 [cytosol] => Nodule_MNXM126 [cytosol] + 0.25 Nodule_MNXM1 [cytosol] + 0.25 Nodule_MNXM7 [cytosol] + 0.25 Nodule_MNXM9 [cytosol]

208. EXCT_for_MNXM75[e]
   0.25 Nodule_MNXM2 [cytosol] + 0.25 Nodule_MNXM3 [cytosol] + Nodule_MNXM75 [cytosol] => Bacteroid_MNXM75 [extracellular space] + 0.25 Nodule_MNXM1 [cytosol] + 0.25 Nodule_MNXM7 [cytosol] + 0.25 Nodule_MNXM9 [cytosol]

209. Bacteroid_ACALDt
   Bacteroid_MNXM75 [extracellular space] <=> Bacteroid_MNXM75 [cytosol]

210. EXCT_rev_MNXM75[e]
   Bacteroid_MNXM75 [extracellular space] + 0.25 Nodule_MNXM2 [cytosol] + 0.25 Nodule_MNXM3 [cytosol] => 0.25 Nodule_MNXM1 [cytosol] + Nodule_MNXM75 [cytosol] + 0.25 Nodule_MNXM7 [cytosol] + 0.25 Nodule_MNXM9 [cytosol]

211. EXCT_for_MNXM398[e]
   0.25 Nodule_MNXM2 [cytosol] + Nodule_MNXM398 [cytosol] + 0.25 Nodule_MNXM3 [cytosol] => Bacteroid_MNXM398 [extracellular space] + 0.25 Nodule_MNXM1 [cytosol] + 0.25 Nodule_MNXM7 [cytosol] + 0.25 Nodule_MNXM9 [cytosol]

212. EXCT_rev_MNXM398[e]
   Bacteroid_MNXM398 [extracellular space] + 0.25 Nodule_MNXM2 [cytosol] + 0.25 Nodule_MNXM3 [cytosol] => 0.25 Nodule_MNXM1 [cytosol] + Nodule_MNXM398 [cytosol] + 0.25 Nodule_MNXM7 [cytosol] + 0.25 Nodule_MNXM9 [cytosol]

213. EXCT_for_MNXM168[e]
   Nodule_MNXM168 [cytosol] + 0.25 Nodule_MNXM2 [cytosol] + 0.25 Nodule_MNXM3 [cytosol] => Bacteroid_MNXM168 [extracellular space] + 0.25 Nodule_MNXM1 [cytosol] + 0.25 Nodule_MNXM7 [cytosol] + 0.25 Nodule_MNXM9 [cytosol]

214. EXCT_rev_MNXM168[e]
   Bacteroid_MNXM168 [extracellular space] + 0.25 Nodule_MNXM2 [cytosol] + 0.25 Nodule_MNXM3 [cytosol] => Nodule_MNXM168 [cytosol] + 0.25 Nodule_MNXM1 [cytosol] + 0.25 Nodule_MNXM7 [cytosol] + 0.25 Nodule_MNXM9 [cytosol]

215. EXCT_for_MNXM91126[e]
   0.25 Nodule_MNXM2 [cytosol] + 0.25 Nodule_MNXM3 [cytosol] + Nodule_MNXM91126 [cytosol] => Bacteroid_MNXM91126 [extracellular space] + 0.25 Nodule_MNXM1 [cytosol] + 0.25 Nodule_MNXM7 [cytosol] + 0.25 Nodule_MNXM9 [cytosol]

216. EXCT_rev_MNXM91126[e]
   Bacteroid_MNXM91126 [extracellular space] + 0.25 Nodule_MNXM2 [cytosol] + 0.25 Nodule_MNXM3 [cytosol] => 0.25 Nodule_MNXM1 [cytosol] + 0.25 Nodule_MNXM7 [cytosol] + Nodule_MNXM91126 [cytosol] + 0.25 Nodule_MNXM9 [cytosol]

217. EXCT_for_MNXM70[e]
   0.25 Nodule_MNXM2 [cytosol] + 0.25 Nodule_MNXM3 [cytosol] + Nodule_MNXM70 [cytosol] => Bacteroid_MNXM70 [extracellular space] + 0.25 Nodule_MNXM1 [cytosol] + 0.25 Nodule_MNXM7 [cytosol] + 0.25 Nodule_MNXM9 [cytosol]

218. EXCT_rev_MNXM70[e]
   Bacteroid_MNXM70 [extracellular space] + 0.25 Nodule_MNXM2 [cytosol] + 0.25 Nodule_MNXM3 [cytosol] => 0.25 Nodule_MNXM1 [cytosol] + Nodule_MNXM70 [cytosol] + 0.25 Nodule_MNXM7 [cytosol] + 0.25 Nodule_MNXM9 [cytosol]